# Cardiolipin Biosynthesis CL(22:6(4Z,7Z,10Z,13Z,16Z,19Z)/18:2(9Z,12Z)/20:4(5Z,8Z,11Z,14Z)/20:4(5Z,8Z,11Z,14Z)) (SMP0243719)

Organism: Homo sapiens
Category: Metabolite Pathway / Metabolic

## Description
Cardiolipin (CL) is an important component of the inner mitochondrial membrane where it constitutes about 20% of the total lipid composition. It is essential for the optimal function of numerous enzymes that are involved in mitochondrial energy metabolism (Wikipedia). Cardiolipin biosynthesis occurs mainly in the mitochondria, but there also exists an alternative synthesis route for CDP-diacylglycerol that takes place in the endoplasmic reticulum. This second route may supplement this pathway. All membrane-localized enzymes are coloured dark green in the image. First, dihydroxyacetone phosphate (or glycerone phosphate) from glycolysis is used by the cytosolic enzyme glycerol-3-phosphate dehydrogenase [NAD(+)] to synthesize sn-glycerol 3-phosphate. Second, the mitochondrial outer membrane enzyme glycerol-3-phosphate acyltransferase esterifies an acyl-group to the sn-1 position of sn-glycerol 3-phosphate to form 1-acyl-sn-glycerol 3-phosphate (lysophosphatidic acid or LPA). Third, the enzyme 1-acyl-sn-glycerol-3-phosphate acyltransferase converts LPA into phosphatidic acid (PA or 1,2-diacyl-sn-glycerol 3-phosphate) by esterifying an acyl-group to the sn-2 position of the glycerol backbone. PA is then transferred to the inner mitochondrial membrane to continue cardiolipin synthesis. Fourth, magnesium-dependent phosphatidate cytidylyltransferase catalyzes the conversion of PA into CDP-diacylglycerol. Fifth, CDP-diacylglycerol--glycerol-3-phosphate 3-phosphatidyltransferase synthesizes phosphatidylglycerophosphate (PGP). Sixth, phosphatidylglycerophosphatase and protein-tyrosine phosphatase dephosphorylates PGP to form phosphatidylglycerol (PG). Last, cardiolipin synthase catalyzes the synthesis of cardiolipin by transferring a phosphatidyl group from a second CDP-diacylglycerol to PG. It requires a divalent metal cation cofactor.

## Reactions among these elements
1. Dihydroxyacetone phosphate + NADH => Glycerol 3-phosphate + NAD; catalysed by Glycerol-3-phosphate dehydrogenase [NAD(+)], cytoplasmic (GPD1)
2. Docosahexaenoyl-CoA + Glycerol 3-phosphate => Coenzyme A + LysoPA(22:6(4Z,7Z,10Z,13Z,16Z,19Z)/0:0); catalysed by Glycerol-3-phosphate acyltransferase (GPAM)
3. LysoPA(22:6(4Z,7Z,10Z,13Z,16Z,19Z)/0:0) + Linoleoyl-CoA => PA(22:6(4Z,7Z,10Z,13Z,16Z,19Z)/18:2(9Z,12Z)) + Coenzyme A; catalysed by 1-Acyl-sn-glycerol-3-phosphate acyltransferase epsilon (AGPAT5)
4. Cytidine triphosphate + PA(22:6(4Z,7Z,10Z,13Z,16Z,19Z)/18:2(9Z,12Z)) => Pyrophosphate + CDP-DG(22:6(4Z,7Z,10Z,13Z,16Z,19Z)/18:2(9Z,12Z)); catalysed by Phosphatidate cytidylyltransferase 2 (CDS2)
5. CDP-DG(22:6(4Z,7Z,10Z,13Z,16Z,19Z)/18:2(9Z,12Z)) + Glycerol 3-phosphate => PGP(22:6(4Z,7Z,10Z,13Z,16Z,19Z)/18:2(9Z,12Z)) + Cytidine monophosphate; catalysed by CDP-diacylglycerol--glycerol-3-phosphate 3-phosphatidyltransferase, mitochondrial (PGS1)

## Proteins
Glycerol-3-phosphate dehydrogenase [NAD(+)], cytoplasmic (GPD1, P21695); 1-Acyl-sn-glycerol-3-phosphate acyltransferase epsilon (AGPAT5, Q9NUQ2); Phosphatidate cytidylyltransferase 2 (CDS2, O95674); CDP-diacylglycerol--glycerol-3-phosphate 3-phosphatidyltransferase, mitochondrial (PGS1, Q32NB8); Phosphatidylglycerophosphatase and protein-tyrosine phosphatase 1 (PTPMT1, Q8WUK0); Cardiolipin synthase (CRLS1, Q9UJA2); Glycerol-3-phosphate acyltransferase

## Genes in the diagram
GPAM

## Metabolites
CDP-DG(20:4(5Z,8Z,11Z,14Z)/20:4(5Z,8Z,11Z,14Z)); CDP-DG(22:6(4Z,7Z,10Z,13Z,16Z,19Z)/18:2(9Z,12Z)); Coenzyme A; Cytidine monophosphate; Cytidine triphosphate; Dihydroxyacetone phosphate; Docosahexaenoyl-CoA; Glycerol 3-phosphate; Hydrogen Ion; Linoleoyl-CoA; LysoPA(22:6(4Z,7Z,10Z,13Z,16Z,19Z)/0:0); NAD; NADH; PA(22:6(4Z,7Z,10Z,13Z,16Z,19Z)/18:2(9Z,12Z)); PG(16:0/16:0); PGP(22:6(4Z,7Z,10Z,13Z,16Z,19Z)/18:2(9Z,12Z)); Phosphate; Pyrophosphate; Water

## References
PMID 16678169, PMID 21173190, PMID 22409430, PMID 16460752, PMID 24549054, PMID 7772607, PMID 14702039, PMID 17974005